OGlycModel (HelgeMonsson/MasterThesis): Methylglyoxal Metabolism
Organism: Escherichia coli str. K-12 substr. MG1655
9 reactions and 10 genes.
The model file names no subsystems; reactions are grouped by the subsystem or pathway that their identifiers have in BiGG, VMH, KEGG or MetaCyc, so a group may be only a fragment of its pathway.

1. Aminoacetone:oxygen oxidoreductase(deaminating)(flavin-containing), EC 1.4.3.21, 1.4.3.4, 1.4.3.6
   Aminoacetone + H2O + O2 -> Hydrogen peroxide + Methylglyoxal + Ammonium  (cytosol)

2. Aldose reductase (methylglyoxal), EC 1.1.1, 1.1.1.-
   H+ + Methylglyoxal + NADPH -> Acetol cytosol + NADP+  (cytosol)
   Genes: dkgA or dkgB or yeaE or gpr

3. Aldose reductase (methylglyoxal) (nadh)
   H+ + Methylglyoxal + NADH -> Acetol cytosol + NAD+  (cytosol)
   Genes: ydjG

4. Glyoxalase III, EC 4.2.1.130
   H2O + Methylglyoxal -> H+ + D-Lactate  (cytosol)
   Genes: hchA

5. D-Lactaldehyde:NAD+ 1-oxidoreductase, EC 1.1.1.78, 1.1.1.79
   H+ + Methylglyoxal + NADH -> D-Lactaldehyde + NAD+  (cytosol)
   Genes: gldA

6. L-Lactaldehyde:NADP+ 1-oxidoreductase, EC 1.1.1.283, 1.2.1.49
   H+ + Methylglyoxal + NADPH -> L-Lactaldehyde + NADP+  (cytosol)

7. Lactoylglutathione lyase, EC 4.4.1.5
   Reduced glutathione + Methylglyoxal -> (R)-S-Lactoylglutathione  (cytosol)
   Genes: gloA

8. Hydroxyacylglutathione hydrolase, EC 3.1.2.6
   H2O + (R)-S-Lactoylglutathione -> Reduced glutathione + H+ + D-Lactate  (cytosol)
   Genes: gloB

9. Methylglyoxal synthase, EC 4.2.3.3
   Dihydroxyacetone phosphate -> Methylglyoxal + Phosphate  (cytosol)
   Genes: mgsA

Genes: dkgA, dkgB, yeaE, gpr, ydjG, gloB, hchA, gldA, gloA, mgsA